1101 (emmaatlls/git_repository_emma): Aromatic Compounds Degradation, Phenylacetyl CoA Catabolom
Organism: an organism or community that the file does not name
3 reactions and 2 genes.
The model file names no subsystems; reactions are grouped by the subsystem or pathway that their identifiers have in BiGG, VMH, KEGG or MetaCyc, so a group may be only a fragment of its pathway.

1. Cytochrome c reductase  pqq dependent (CYO4pp)
   2 Ferricytochrome c C42H52FeN8O6S2 [cytosol] + Reduced pyrroloquinoline-quinone [periplasm] → 2 Ferrocytochrome c C42H53FeN8O6S2 [cytosol] + Pyrroloquinoline-quinone [periplasm]
   Genes: HAOEBK_00528

2. Glycol dehydrogenase  forward rxn  ethanol   acetaldehyde (GLYCOLDHpp)
   Glycol + Pyrroloquinoline-quinone + H+ → Glycolaldehyde + Reduced pyrroloquinoline-quinone  (periplasm)
   Genes: HAOEBK_00537

3. PhenylethylalcoholPQQ oxidoreductase (PEAOpp)
   Phenylethyl alcohol + Pyrroloquinoline-quinone + H+ → Phenylacetaldehyde + Reduced pyrroloquinoline-quinone  (periplasm)
   Genes: HAOEBK_00537